AGORA2 Escherichia coli KTE185: Lipopolysaccharide biosynthesis
Organism: Escherichia coli KTE185
30 reactions and 30 genes.

reaction | equation | compartment | EC | gene rule | PMID
3-deoxy-D-manno-octulosonic-acid 8-phosphate synthease, reversible | D-Arabinose 5-phosphate + Water + Phosphoenolpyruvate ⇌ 3-Deoxy-D-manno-octulosonate 8-phosphate + hydrogenphosphate | cytosol | 2.5.1.55 | A13G_RS15640 | -
3-deoxy-manno-octulosonate-8-phosphatase | Water + 3-Deoxy-D-manno-octulosonate 8-phosphate → 3-Deoxy-D-manno-2-octulosonate + hydrogenphosphate | cytosol | 3.1.3.45 | A13G_RS05460 | -
3-deoxy-manno-octulosonate cytidylyltransferase | CTP + 3-Deoxy-D-manno-2-octulosonate → CMP-3-deoxy-D-manno-octulosonate + Diphosphate | cytosol | 2.7.7.38 | (WP_001682769.1 or A13G_RS17785 or A13G_RS06720 or WP_001683275.1) or (A13G_RS21225 or WP_000922440.1) | -
3-deoxy-D-manno-octulosonic acid transferase | CMP-3-deoxy-D-manno-octulosonate + KDO-lipid IV(A) ⇌ CMP + proton + KDO(2)-lipid IV(A) | cytosol | 2.4.99.13 | - | -
Endotoxin Synthesis (lauroyl transferase) | Dodecanoyl-ACP (n-C12:0ACP) + KDO(2)-lipid IV(A) → acyl carrier protein + KDO(2)-lipid IV(A) with laurate | cytosol | 2.3.1.- | A13G_RS16700 or A13G_RS13060 or A13G_RS10460 | -
Endotoxin Synthesis (myristoyl transferase) | KDO(2)-lipid IV(A) with laurate + Myristoyl-ACP (n-C14:0ACP) → acyl carrier protein + KDO(2)-lipid (A) | cytosol | 2.3.1.- | WP_001296141.1 | -
heptosyltransferase I (LPS core synthesis) | ADP-L-glycero-D-manno-heptose + KDO(2)-lipid (A) → ADP + proton + heptosyl-kdo2-lipidA | cytosol | 2.4.1.- | A13G_RS03330 | -
heptosyltransferase II (LPS core synthesis) | ADP-L-glycero-D-manno-heptose + heptosyl-kdo2-lipidA → ADP + proton + heptosyl-heptosyl-kdo2-lipidA | cytosol | 2.4.1.- | A13G_RS03335 | -
LPS heptose kinase I (LPS core synthesis) | ATP + heptosyl-heptosyl-kdo2-lipidA → ADP + proton + phospho-heptosyl-heptosyl-kdo2-lipidA | cytosol | 2.7.1.166 | A13G_RS03295 | -
heptosyltransferase III (LPS core synthesis) | ADP-L-glycero-D-manno-heptose + phospho-heptosyl-heptosyl-kdo2-lipidA → ADP + proton + heptosyl-phospho-heptosyl-heptosyl-kdo2-lipidA | cytosol | 2.4.1.- | A13G_RS03285 | -
LPS heptose kinase II (LPS core synthesis) | ATP + heptosyl-phospho-heptosyl-heptosyl-kdo2-lipidA → ADP + proton + phospho-heptosyl-phospho-heptosyl-heptosyl-kdo2-lipidA | cytosol | 2.7.1.167 | A13G_RS03310 | -
3-deoxy-D-manno-octulosonic acid transferase III (LPS core biosynthesis) | CMP-3-deoxy-D-manno-octulosonate + phospho-heptosyl-phospho-heptosyl-heptosyl-kdo2-lipidA → CMP + proton + kdo-phospho-heptosyl-phospho-heptosyl-heptosyl-kdo2-lipidA | cytosol | 2.4.99.12 | - | -
rhamnosyltransferase I (LPS core biosynthesis) | dTDP-L-rhamnose + kdo-phospho-heptosyl-phospho-heptosyl-heptosyl-kdo2-lipidA → dTDP + proton + inner core oligosaccharide lipid A (E coli) | cytosol | 2.4.1.- | - | -
glucosyltransferase I (LPS core synthesis) | inner core oligosaccharide lipid A (E coli) + UDPglucose → glucosyl-inner core oligosaccharide lipid A + proton + UDP | cytosol | 2.4.1.- | A13G_RS03290 | -
galactosyltransferase I (LPS core synthesis) | glucosyl-inner core oligosaccharide lipid A + UDPglucose → galactosyl-glucosyl-inner core oligosaccharide lipid A + proton + UDP | cytosol | 2.4.1.- | - | -
glucosyltransferase II (LPS core synthesis) | galactosyl-glucosyl-inner core oligosaccharide lipid A + UDPglucose → glucosyl-galactosyl-glucosyl-inner core oligosaccharide lipid A + proton + UDP | cytosol | 2.4.1.- | - | -
glucosyltransferase III (LPS core synthesis) | glucosyl-galactosyl-glucosyl-inner core oligosaccharide lipid A + UDPglucose → glucosyl-glucosyl-galactosyl-glucosyl-inner core oligosaccharide lipid A + proton + UDP | cytosol | 2.4.1.- | A13G_RS03315 | -
heptosyltransferase IV (LPS core synthesis) | ADP-L-glycero-D-manno-heptose + glucosyl-glucosyl-galactosyl-glucosyl-inner core oligosaccharide lipid A → ADP + core oligosaccharide lipid A + proton | cytosol | 2.4.1.56 | - | -
3-deoxy-D-manno-octulosonic acid transferase | CMP-3-deoxy-D-manno-octulosonate + 2,3,23-Tetrakis(beta-hydroxymyristoyl)-D-glucosaminyl-1,6-beta-D-glucosamine 1,4-bisphosphate → CMP + proton + KDO-lipid IV(A) | cytosol | 2.4.99.12 | - | -
sedoheptulose 7-phosphate isomerase (reversible) | Sedoheptulose 7-phosphate ⇌ D-Glycero-D-manno-heptose 7-phosphate | cytosol | 5.3.1.- | - | -
D-glycero-D-manno-heptose 7-phosphate kinase | ATP + D-Glycero-D-manno-heptose 7-phosphate → ADP + D-Glycero-D-manno-heptose 1,7-bisphosphate + proton | cytosol | 2.7.1.167, 2.7.7.70 | - | -
D-glycero-D-manno-heptose 1,7-bisphosphate phosphatase | D-Glycero-D-manno-heptose 1,7-bisphosphate + Water → D-Glycero-D-manno-heptose 1-phosphate + hydrogenphosphate | cytosol | 3.1.3.82, 3.1.3.83 | A13G_RS21100 or WP_001350296.1 | -
D-glycero-D-manno-hepose 1-phosphate adenyltransferase | ATP + D-Glycero-D-manno-heptose 1-phosphate + proton → ADP-D-glycero-D-manno-heptose + Diphosphate | cytosol | 2.7.1.167, 2.7.7.70 | - | -
ADP-D-glycero-D-manno-heptose epimerase | ADP-D-glycero-D-manno-heptose → ADP-L-glycero-D-manno-heptose | cytosol | 5.1.3.20 | A13G_RS03340 | -
dTDP-4-dehydrorhamnose reductase, reversible | dTDP-4-dehydro-6-deoxy-L-mannose(2-) + proton + Nicotinamide adenine dinucleotide phosphate - reduced ⇌ dTDP-L-rhamnose + Nicotinamide adenine dinucleotide phosphate | cytosol | 1.1.1.133 | - | -
UDP-3-O-acetylglucosamine deacetylase | Water + UDP-3-O-(3-hydroxytetradecanoyl)-N-acetylglucosamine → Acetate + UDP-3-O-(3-hydroxytetradecanoyl)-D-glucosamine | cytosol | 3.5.1.108 | WP_000595482.1 or A13G_RS21620 | -
UDP-3-O-(3-hydroxymyristoyl)glucosamine acyltransferase | (R)-3-Hydroxytetradecanoyl-[acyl-carrier protein] + UDP-3-O-(3-hydroxytetradecanoyl)-D-glucosamine → acyl carrier protein + proton + UDP-2,3-bis(3-hydroxytetradecanoyl)glucosamine | cytosol | 2.3.1.191 | A13G_RS21205 | -
Lipid A disaccaride synthase | 2,3-Bis(3-hydroxytetradecanoyl)-beta-D-glucosaminyl 1-phosphate + UDP-2,3-bis(3-hydroxytetradecanoyl)glucosamine → proton + Lipid A Disaccharide + UDP | cytosol | 2.4.1.182 | WP_000139678.1 or A13G_RS21190 | -
Tetraacyldisaccharide 4kinase | ATP + Lipid A Disaccharide → ADP + proton + 2,3,23-Tetrakis(beta-hydroxymyristoyl)-D-glucosaminyl-1,6-beta-D-glucosamine 1,4-bisphosphate | cytosol | 2.7.1.130 | WP_000570549.1 or A13G_RS17800 | -
UDP-sugar hydrolase | Water + UDP-2,3-bis(3-hydroxytetradecanoyl)glucosamine → 2 proton + 2,3-Bis(3-hydroxytetradecanoyl)-beta-D-glucosaminyl 1-phosphate + UMP | cytosol | 3.6.1.45 | A13G_RS19645 | -

Genes: A13G_RS03340, A13G_RS16700, A13G_RS13060, A13G_RS10460, WP_001296141.1, A13G_RS03290, A13G_RS03315, A13G_RS21100, WP_001350296.1, A13G_RS03295, A13G_RS03310, A13G_RS03330, A13G_RS03335, A13G_RS03285, WP_001682769.1, A13G_RS17785, A13G_RS06720, WP_001683275.1, A13G_RS21225, WP_000922440.1, A13G_RS05460, A13G_RS15640, WP_000139678.1, A13G_RS21190, WP_000570549.1, A13G_RS17800, A13G_RS21205, WP_000595482.1, A13G_RS21620, A13G_RS19645